GCF_964239495.1 (pascalaldo/bigg_models_data): NAD Metabolism
Organism: an organism or community that the file does not name
3 reactions and 5 genes.
The model file names no subsystems; reactions are grouped by the subsystem or pathway that their identifiers have in BiGG, VMH, KEGG or MetaCyc, so a group may be only a fragment of its pathway.

1. Deamino-NAD+ nucleotidohydrolase, EC 3.6.1.22, 3.6.1.9
   Deamino-NAD+ + H2O => AMP + 2 H+ + Nicotinate D-ribonucleotide  (cytosol)
   Genes: CLOINNGCF_964239495_03340

2. Nicotinate-mononucleotide adenylyltransferase, EC 6.3.5.1
   ATP + Deamino-NAD+ + L-Glutamine + H2O => AMP + L-Glutamate + H+ + NAD+ + Diphosphate  (cytosol)
   Genes: CLOINNGCF_964239495_08530 or CLOINNGCF_964239495_08765

3. Purine nucleoside phosphorylase, EC 2.4.2.1
   Phosphate + N Ribosylnicotinamide <=> H+ + Nicotinamide + Alpha-D-Ribose 1-phosphate  (cytosol)
   Genes: CLOINNGCF_964239495_10555 or CLOINNGCF_964239495_17215